Pathway: Pyrimidine metabolism - Desulfovibrio sp. 86
KEGG pathway delf00240
Organism: Desulfovibrio sp. 86 (Prokaryotes > Bacteria > Thermodesulfobacteriota > Desulfovibrio)
Genes are placed on KEGG's reference pathway by orthology. The organism may not use every step.
Only part of this genome's gene assignments is listed here.
Class: Metabolism > Nucleotide metabolism

## Pyrimidine ribonucleotide biosynthesis, UMP => UDP/UTP,CDP/CTP (module M00052, complete in this genome)
Step 1: UMP <=> UDP. ATP + UMP <=> ADP + UDP (R00158, EC 2.7.4.22). Catalysed by uridylate kinase: pyrH (DESU86_2293).
Step 2: UDP <=> UTP. ATP + UDP <=> ADP + UTP (R00156, EC 2.7.4.6). Catalysed by nucleoside-diphosphate kinase: ndk (DESU86_2732).
Step 3: UTP => CTP. ATP + UTP + Ammonia <=> ADP + Orthophosphate + CTP (R00571, EC 6.3.4.2). Catalysed by CTP synthase: pyrG (DESU86_0152). Alternatively: ATP + UTP + L-Glutamine + H2O <=> ADP + Orthophosphate + CTP + L-Glutamate (R00573, EC 6.3.4.2). Catalysed by CTP synthase: pyrG.
Step 4: CTP <=> CDP. ATP + CDP <=> ADP + CTP (R00570, EC 2.7.4.6). Catalysed by nucleoside-diphosphate kinase: ndk.

## De novo pyrimidine biosynthesis, glutamine (+ PRPP) => UMP (module M00051, partly present)
Step 1: L-Glutamine => Carbamoyl phosphate. 2 ATP + L-Glutamine + HCO3- + H2O <=> 2 ADP + Orthophosphate + L-Glutamate + Carbamoyl phosphate (R00575, EC 6.3.5.5). Catalysed by carbamoyl-phosphate synthase large subunit: carB (DESU86_0215); carbamoyl-phosphate synthase small subunit: pyrAA (DESU86_0214).
Step 2: Carbamoyl phosphate => N-Carbamoyl-L-aspartate. Carbamoyl phosphate + L-Aspartate <=> Orthophosphate + N-Carbamoyl-L-aspartate (R01397, EC 2.1.3.2). Catalysed by aspartate carbamoyltransferase catalytic subunit: pyrB (DESU86_0922).
Step 3: N-Carbamoyl-L-aspartate <=> (S)-Dihydroorotate. Reaction R01993.
Step 4: (S)-Dihydroorotate <=> Orotate. (S)-Dihydroorotate + NAD+ <=> Orotate + H+ + NADH (R01869, EC 1.3.1.14). Catalysed by dihydroorotate dehydrogenase (NAD+) catalytic subunit: pyrD (DESU86_1315).
Step 5: Orotate + 5-Phospho-alpha-D-ribose 1-diphosphate <=> Orotidine 5'-phosphate. Orotidine 5'-phosphate + Diphosphate <=> Orotate + 5-Phospho-alpha-D-ribose 1-diphosphate (R01870, EC 2.4.2.10). Catalysed by orotate phosphoribosyltransferase: pyrE (DESU86_1836).
Step 6: Orotidine 5'-phosphate => UMP. Orotidine 5'-phosphate <=> UMP + CO2 (R00965, EC 4.1.1.23). Catalysed by orotidine-5'-phosphate decarboxylase: pyrF (DESU86_3041).

## Pyrimidine deoxyribonucleotide biosynthesis, UDP => dTTP (module M00938, partly present)
Step 1: UDP => dUDP. Reaction R02018.
Step 2: dUDP <=> dUTP. ATP + dUDP <=> ADP + dUTP (R02331, EC 2.7.4.6). Catalysed by nucleoside-diphosphate kinase: ndk.
Step 3: dUTP => dUMP. dUTP + H2O <=> dUMP + Diphosphate (R02100, EC 3.6.1.23). Catalysed by dUTP diphosphatase: dut (DESU86_1037).
Step 4: dUMP => dTMP. Reaction R02101 or R06613.
Step 5: dTMP => dTDP. ATP + dTMP <=> ADP + dTDP (R02094, EC 2.7.4.9). Catalysed by dTMP kinase: tmk (DESU86_1525).
Step 6: dTDP <=> dTTP. ATP + dTDP <=> ADP + dTTP (R02093, EC 2.7.4.6). Catalysed by nucleoside-diphosphate kinase: ndk.

## Further reactions
Uracil => UMP. UMP + Diphosphate <=> Uracil + 5-Phospho-alpha-D-ribose 1-diphosphate (R00966, EC 2.4.2.9). Catalysed by uracil phosphoribosyltransferase: upp (DESU86_0337); pyrimidine operon attenuation protein / uracil phosphoribosyltransferase: pyrR (DESU86_2757).
UMP => Uridine. UMP + H2O <=> Uridine + Orthophosphate (R00963, EC 3.1.3.5). Catalysed by 5'/3'-nucleotidase: surE (DESU86_1523).
dUMP => dUDP. ATP + dUMP <=> ADP + dUDP (R02098, EC 2.7.4.9). Catalysed by dTMP kinase: tmk.
dUMP => Deoxyuridine. dUMP + H2O <=> Deoxyuridine + Orthophosphate (R02102, EC 3.1.3.5). Catalysed by 5'/3'-nucleotidase: surE.
dTMP => Thymidine. dTMP + H2O <=> Thymidine + Orthophosphate (R01569, EC 3.1.3.5). Catalysed by 5'/3'-nucleotidase: surE.
dTTP => dTMP. dTTP + H2O <=> dTMP + Diphosphate (R11323, EC 3.6.1.9). Catalysed by nucleoside triphosphate diphosphatase: mazG (DESU86_2336).
UTP => UMP. UTP + H2O <=> UMP + Diphosphate (R00662, EC 3.6.1.9). Catalysed by nucleoside triphosphate diphosphatase: mazG.
CTP => CMP. CTP + H2O <=> CMP + Diphosphate (R00515, EC 3.6.1.9). Catalysed by nucleoside triphosphate diphosphatase: mazG.
CMP => Cytidine. CMP + H2O <=> Cytidine + Orthophosphate (R00511, EC 3.1.3.5). Catalysed by 5'/3'-nucleotidase: surE.
CMP <=> CDP. ATP + CMP <=> ADP + CDP (R00512, EC 2.7.4.25). Catalysed by CMP/dCMP kinase: cmk (DESU86_2499).
dCDP <=> dCTP. ATP + dCDP <=> ADP + dCTP (R02326, EC 2.7.4.6). Catalysed by nucleoside-diphosphate kinase: ndk.
dCMP => Deoxycytidine. dCMP + H2O <=> Deoxycytidine + Orthophosphate (R01664, EC 3.1.3.5). Catalysed by 5'/3'-nucleotidase: surE.
dCMP <=> dCDP. ATP + dCMP <=> ADP + dCDP (R01665, EC 2.7.4.25). Catalysed by CMP/dCMP kinase: cmk.
2'-Deoxy-5-hydroxymethylcytidine-5'-diphosphate => 2'-Deoxy-5-hydroxymethylcytidine-5'-triphosphate. 2'-Deoxy-5-hydroxymethylcytidine-5'-diphosphate + ATP <=> 2'-Deoxy-5-hydroxymethylcytidine-5'-triphosphate + ADP (R00139, EC 2.7.4.6). Catalysed by nucleoside-diphosphate kinase: ndk.
3'-UMP => Uridine. 3'-UMP + H2O <=> Uridine + Orthophosphate (R01877, EC 3.1.3.6). Catalysed by 5'/3'-nucleotidase: surE.
3'-CMP => Cytidine. 3'-CMP + H2O <=> Cytidine + Orthophosphate (R02370, EC 3.1.3.6). Catalysed by 5'/3'-nucleotidase: surE.

## Modules complete in this genome
Pyrimidine ribonucleotide biosynthesis, UMP => UDP/UTP,CDP/CTP (M00052)
